Purine metabolism in Homo sapiens
Subsystem of blankName (saracardoso/Metabolic_Models), a genome-scale metabolic model of Homo sapiens. It holds 104 reactions and 138 genes.

- ADP + H2O -> AMP + H+ + Pi in the cytosol. MAR03998 (EC 3.6.1.5, 3.6.1.6), encoded by ENTPD2 or ENTPD1 or ENTPD3 or CANT1 or ENTPD5 or ENTPD8 or ENTPD4 or ENTPD6. PMID 11278936. Closed in the default model.
- ATP -> cAMP + PPi in the cytosol. MAR04000 (EC 4.6.1.1, 4.6.1.2), encoded by (GUCY1B1 and GUCY1A1) or GUCY2C or ADCY2 or GUCY2F or ADCY7 or ADCY4 or GUCY2D or ADCY3 or ADCY10 or GUCY1A2 or ADCY8 or NPR2 or ADCY9 or ADCY1 or NPR1 or ADCY5 or ADCY6. PMID 10966920, 15659711.
- cAMP + H2O -> AMP + H+ in the cytosol. MAR04014 (EC 3.1.4.17), encoded by PDE4A or PDE8A or PDE6C or PDE4C or PDE10A or PDE8B or PDE4D or PDE1A or PDE1B or PDE11A or PDE6A or PDE6B or IL18BP or PDE5A or PDE6H or PDE3B or PDE1C or PDE6D or PDE9A or PDE7B or PDE3A or PDE4B or PDE6G or PDE2A or PDE7A. PMID 10441464, 11368177, 14604994, 17324123, 3007144. Closed in the default model.
- 2 ADP -> AMP + ATP in the cytosol. MAR04002 (EC 2.7.4.3), encoded by AK2 or AK6 or AK1 or AK7 or AK3 or AK5 or AK9 or AK4 or AK8 or TAF9. PMID 16798851, 1969292, 211388, 6182143, 6244157. Closed in the default model.
- 2 ADP -> AMP + ATP in the mitochondria. MAR04004 (EC 2.7.4.3), encoded by AK2 or AK6 or AK1 or AK7 or AK3 or AK5 or AK9 or AK4 or AK8 or TAF9. PMID 16798851, 1969292, 211388, 6182143, 6244157. Closed in the default model.
- AMP + H2O -> adenosine + Pi in the cytosol. MAR04010 (EC 3.1.3.5), encoded by ACP3 or NT5C2 or NT5C1A or NT5C3A or NT5C or NT5E or NT5C3B or RBAK or NT5C1B or NT5M or NT5C1B-RDH14. PMID 1550832. Closed in the default model.
- adenosine + ATP -> ADP + AMP + H+ in the cytosol. MAR04012 (EC 2.7.1.20, 2.7.1.74), encoded by ADK or DCK. PMID 132087, 3030413, 6315069.
- adenosine + H2O -> inosine + NH3 in the cytosol. MAR04481 (EC 3.5.4.4), encoded by ADA2 or ADA. PMID 15016824.
- inosine + Pi <-> hypoxanthine + ribose-1-phosphate in the cytosol. MAR04574 (EC 2.4.2.1), encoded by PNP. PMID 2301, 37803.
- IMP + PPi <-> hypoxanthine + PRPP in the cytosol. MAR04418 (EC 2.4.2.8), encoded by HPRT1. PMID 16861950.
- H2O + hypoxanthine + NAD+ -> H+ + NADH + xanthine in the cytosol. MAR04519 (EC 1.17.1.4), encoded by XDH. PMID 2713424, 8248161. Closed in the default model.
- H2O + NAD+ + xanthine -> H+ + NADH + urate in the cytosol. MAR04646 (EC 1.17.1.4), encoded by XDH. PMID 11246119, 12632927. Closed in the default model.
- H2O2 + urate -> alloxan + 2 H+ + urea in the cytosol. MAR06602 (EC 1.11.1.7), encoded by PRDX6 or EPX or PXDN or PXDNL or LPO. PMID 10600166. Closed in the default model.
- H2O + O2 + urate <-> 5-hydroxyisourate + H2O2 in the cytosol. MAR06611 (EC 1.7.3.3), no gene assigned.
- 5-hydroxyisourate + H2O -> allantoin + CO2 in the cytosol. MAR06610, no gene assigned. PMID 8248161, 11342423.
- urate -> H+ + urate radical in the cytosol. RE2591C (EC 2.5.1.18), no gene assigned. PMID 8325534. Closed in the default model.
- H2O + urate radical -> hydroxide + urate in the cytosol. MAR06605, no gene assigned. PMID 8325534. Closed in the default model.
- ascorbate + urate radical -> monodehydroascorbate + urate in the cytosol. MAR06606, no gene assigned. PMID 8325534. Closed in the default model.
- H2O + urate radical -> hydroxyl radical + urate in the cytosol. MAR06607, no gene assigned. Closed in the default model.
- H2O + O2 + xanthine -> H2O2 + urate in the cytosol. MAR04649 (EC 1.17.3.2), encoded by XDH. PMID 16087479, 1643670, 16756494, 18600557, 8343533.
- Pi + xanthosine <-> ribose-1-phosphate + xanthine in the cytosol. MAR04663 (EC 2.4.2.1), encoded by PNP. PMID 2301, 37803.
- guanosine + Pi <-> guanine + ribose-1-phosphate in the cytosol. MAR04651 (EC 2.4.2.15, 2.4.2.1), encoded by PNP. PMID 2301, 37803.
- GMP + PPi <-> guanine + PRPP in the cytosol. MAR04452 (EC 2.4.2.8), encoded by HPRT1. PMID 15178494, 17081813, 7402756.
- guanine + H2O -> NH3 + xanthine in the cytosol. MAR04518 (EC 3.5.4.3), encoded by GDA. PMID 10348987, 14342518, 16742482, 4821397, 4822729, 950009. Closed in the default model.
- PRPP + xanthine -> PPi + xanthosine-5-phosphate in the cytosol. MAR04664 (EC 2.4.2.22), encoded by HPRT1.
- ATP + glutamine + H2O + xanthosine-5-phosphate -> AMP + glutamate + GMP + 2 H+ + PPi in the cytosol. MAR04046 (EC 6.3.5.2), encoded by GMPS. PMID 3436958, 6260205, 8089153.
- ADP + GDP <-> ATP + GMP in the cytosol. MAR04020 (EC 2.7.4.8), encoded by GUK1. PMID 8663313.
- GMP + H+ + NADPH -> IMP + NADP+ + NH3 in the cytosol. MAR04419 (EC 1.7.1.7), encoded by GMPR2 or GMPR. PMID 12009299, 12669231. Closed in the default model.
- FAICAR <-> H2O + IMP in the cytosol. MAR04038 (EC 3.5.4.10), encoded by ATIC. PMID 8567683, 9332377.
- H2O + IMP + NAD+ -> H+ + NADH + xanthosine-5-phosphate in the cytosol. MAR04040 (EC 1.1.1.205), encoded by IMPDH1 or IMPDH2. PMID 4371273.
- ATP + NH3 + xanthosine-5-phosphate -> AMP + GMP + H+ + PPi in the cytosol. MAR04453 (EC 6.3.4.1), encoded by GMPS. PMID 6260205, 6698284, 7559506, 7706277, 8089153.
- GMP + H2O -> guanosine + Pi in the cytosol. MAR04449 (EC 3.1.3.5), encoded by ACP3 or NT5C2 or NT5C1A or NT5C3A or NT5C or NT5E or NT5C3B or RBAK or NT5C1B or NT5M or NT5C1B-RDH14. PMID 10899995. Closed in the default model.
- H2O + xanthosine-5-phosphate -> Pi + xanthosine in the cytosol. MAR04705 (EC 3.1.3.5), encoded by ACP3 or NT5C2 or NT5C1A or NT5C3A or NT5C or NT5E or NT5C3B or RBAK or NT5C1B or NT5M or NT5C1B-RDH14. PMID 11690631, 17405878, 6284244, 7999131.
- aspartate + GTP + IMP -> adenylosuccinate + GDP + 2 H+ + Pi in the cytosol. MAR04042 (EC 6.3.4.4), encoded by ADSS2 or ADSS1. PMID 1592113.
- AMP + fumarate <-> adenylosuccinate in the cytosol. MAR04412 (EC 4.3.2.2), encoded by TNRC6B or ADSL. PMID 1872474.
- H2O + IMP -> inosine + Pi in the cytosol. MAR04417 (EC 3.1.3.5), encoded by ACP3 or NT5C2 or NT5C1A or NT5C3A or NT5C or NT5E or NT5C3B or RBAK or NT5C1B or NT5M or NT5C1B-RDH14. PMID 11690631, 7999131. Closed in the default model.
- ATP + inosine -> ADP + H+ + IMP in the cytosol. Insosine Kinase, no gene assigned. Closed in the default model.
- 2-deoxy-D-ribose-1-phosphate + guanine <-> deoxyguanosine + Pi in the cytosol. MAR04603 (EC 2.4.2.1, 2.4.2.4), encoded by TYMP or PNP. PMID 2301, 37803.
- ATP + deoxyguanosine -> ADP + dGMP + H+ in the cytosol. MAR04600 (EC 2.7.1.113), encoded by DGUOK. PMID 15748706.
- dGMP + H2O -> deoxyguanosine + Pi in the cytosol. MAR04602 (EC 3.1.3.5), encoded by ACP3 or NT5C2 or NT5C1A or NT5C3A or NT5C or NT5E or NT5C3B or RBAK or NT5C1B or NT5M or NT5C1B-RDH14. PMID 11690631, 17405878, 6284244, 7999131. Closed in the default model.
- ADP + dGDP <-> ATP + dGMP in the cytosol. MAR05353 (EC 2.7.4.8), encoded by GUK1. PMID 164875, 211390, 3024975, 4307347, 5552394.
- AMP + PPi <-> adenine + PRPP in the cytosol. MAR04085 (EC 2.4.2.7), encoded by APRT. PMID 6778226, 692402.
- 2-deoxy-D-ribose-1-phosphate + adenine <-> deoxyadenosine + Pi in the cytosol. MAR04695 (EC 2.4.2.1, 2.4.2.4), encoded by TYMP or PNP. PMID 2301, 37803.
- deoxyadenosine + H2O -> deoxyinosine + NH3 in the cytosol. MAR04694 (EC 3.5.4.4), encoded by ADA2 or ADA. PMID 12381379, 4625871, 9388.
- 2-deoxy-D-ribose-1-phosphate + hypoxanthine <-> deoxyinosine + Pi in the cytosol. MAR04709 (EC 2.4.2.1, 2.4.2.4), encoded by TYMP or PNP. PMID 2301, 37803.
- adenine + H2O -> hypoxanthine + NH3 in the cytosol. MAR09797, no gene assigned. Closed in the default model.
- H2O + hypoxanthine + O2 -> H2O2 + xanthine in the cytosol. MAR04520 (EC 1.17.3.2), encoded by XDH. PMID 11993848, 1643670, 3010873, 8343533. Closed in the default model.
- glutamine + H2O + PRPP -> 5-phosphoribosylamine + glutamate + PPi in the cytosol. MAR04406 (EC 2.4.2.14), encoded by PPAT. PMID 447621, 8380692.
- 5-phosphoribosylamine + ATP + glycine -> ADP + GAR + H+ + Pi in the cytosol. MAR04799 (EC 6.3.4.13), encoded by GART. PMID 8299947.
- adenosine + GTP -> AMP + GDP + H+ in the cytosol. Adenosine Kinase, no gene assigned. PMID 16816105, 17403938. Closed in the default model.
- adenosine + dGTP -> AMP + dGDP + H+ in the cytosol. Adenosine Kinase, no gene assigned. PMID 16816105, 17403938. Closed in the default model.
- dGDP + H+ + PEP -> dGTP + pyruvate in the cytosol. MAR04573 (EC 2.7.1.40), encoded by PKM or PKLR. PMID 1009117, 7154942. Closed in the default model.
- ADP + dGTP -> ATP + dGDP in the cytosol. MAR04570 (EC 2.7.4.6), encoded by NME1-NME2 or NME3 or NME4 or NME5 or NME7 or NME6 or NME1 or NME2. PMID 11768308, 2546816, 2832402. Closed in the default model.
- AMP + H2O -> adenosine + Pi in the extracellular. MAR04081 (EC 3.1.3.5), encoded by ACP3 or NT5C2 or NT5C1A or NT5C3A or NT5C or NT5E or NT5C3B or RBAK or NT5C1B or NT5M or NT5C1B-RDH14. PMID 1550832. Closed in the default model.
- adenosine + H2O -> inosine + NH3 in the extracellular. MAR04482 (EC 3.5.4.4), encoded by ADA2 or ADA. PMID 15016824.
- AMP + H2O -> adenosine + Pi in the mitochondria. MAR04082 (EC 3.1.3.5), encoded by ACP3 or NT5C2 or NT5C1A or NT5C3A or NT5C or NT5E or NT5C3B or RBAK or NT5C1B or NT5M or NT5C1B-RDH14. PMID 1550832. Closed in the default model.
- GTP -> cGMP + PPi in the cytosol. MAR04022 (EC 4.6.1.1, 4.6.1.2), encoded by (GUCY1B1 and GUCY1A1) or GUCY2C or ADCY2 or GUCY2F or ADCY7 or ADCY4 or GUCY2D or ADCY3 or ADCY10 or GUCY1A2 or ADCY8 or NPR2 or ADCY9 or ADCY1 or NPR1 or ADCY5 or ADCY6. PMID 11952099.
- cGMP + H2O -> GMP + H+ in the cytosol. MAR04048 (EC 3.1.4.17, 3.1.4.35), encoded by PDE4A or PDE8A or PDE6C or PDE4C or PDE10A or PDE8B or PDE4D or PDE1A or PDE1B or PDE11A or PDE6A or PDE6B or IL18BP or PDE5A or PDE6H or PDE3B or PDE1C or PDE6D or PDE9A or PDE7B or PDE3A or PDE4B or PDE6G or PDE2A or PDE7A. PMID 14604994. Closed in the default model.
- AMP + H2O -> IMP + NH3 in the cytosol. MAR04080 (EC 3.5.4.17, 3.5.4.6), encoded by AMPD2 or AMPD1 or AMPD3. PMID 12482028, 7034783. Closed in the default model.
- AMP + PPi <-> adenine + PRPP in the extracellular. MAR04086 (EC 2.4.2.7), encoded by APRT. PMID 6778226, 692402.
- GDP + H2O -> GMP + H+ + Pi in the extracellular. MAR04134 (EC 3.6.1.5, 3.6.1.6, 3.6.1.42), encoded by ENTPD2 or ENTPD1 or ENTPD3 or CANT1 or ENTPD5 or ENTPD8 or ENTPD4 or ENTPD6. PMID 8529670.
- GMP + H2O -> guanosine + Pi in the extracellular. MAR04450 (EC 3.1.3.5), encoded by ACP3 or NT5C2 or NT5C1A or NT5C3A or NT5C or NT5E or NT5C3B or RBAK or NT5C1B or NT5M or NT5C1B-RDH14. PMID 10899995.
- ADP + GDP <-> ATP + GMP in the mitochondria. MAR04135 (EC 2.7.4.8), encoded by GUK1. PMID 8663313.
- ADP + GMP + H+ -> ATP + guanosine in the mitochondria. MAR04451 (EC 2.7.1.73), no gene assigned.
- GTP + H2O -> GMP + H+ + PPi in the cytosol. MAR04168 (EC 3.6.1.19, 3.6.1.8), encoded by ITPA. PMID 11278832, 4310599.
- GDP + H+ + PEP -> GTP + pyruvate in the cytosol. MAR04171 (EC 2.7.1.40), encoded by PKM or PKLR. PMID 1009117, 7154942. Closed in the default model.
- H2O + ITP -> H+ + IDP + Pi in the extracellular. MAR04290 (EC 3.6.1.5), encoded by ENTPD1 or ENTPD3 or ENTPD8. PMID 15652174, 16752921, 17095758. Closed in the default model.
- glucose + ITP -> glucose-6-phosphate + H+ + IDP in the cytosol. MAR04486 (EC 2.7.1.1), encoded by HKDC1 or HK1 or HK2 or HK3. PMID 16906315, 7061426, 7150652, 8717435. Closed in the default model.
- fructose + ITP -> fructose-6-phosphate + H+ + IDP in the cytosol. MAR04488 (EC 2.7.1.1), encoded by HKDC1 or HK1 or HK2 or HK3. PMID 16906315, 7061426, 7150652, 8717435. Closed in the default model.
- ITP + mannose -> H+ + IDP + mannose-6-phosphate in the cytosol. MAR04492 (EC 2.7.1.1), encoded by HKDC1 or HK1 or HK2 or HK3. PMID 16906315, 7061426, 7150652, 8717435. Closed in the default model.
- glucosamine + ITP -> glucosamine-6-phosphate + H+ + IDP in the cytosol. MAR04495 (EC 2.7.1.1), encoded by HKDC1 or HK1 or HK2 or HK3. PMID 16906315, 7061426, 7150652, 8717435. Closed in the default model.
- ATP + thioredoxin -> dATP + H2O + oxidized thioredoxin in the cytosol. MAR04611 (EC 1.17.4.1), encoded by (RRM2B and TXN2 and RRM1 and RRM2) or (RRM2B and TXN and RRM1 and RRM2). PMID 6121703, 8074691.
- dATP + glucose -> dADP + glucose-6-phosphate + H+ in the cytosol. MAR04487 (EC 2.7.1.1), encoded by HKDC1 or HK1 or HK2 or HK3. PMID 16906315, 7061426, 7150652, 8717435. Closed in the default model.
- dADP + H+ + PEP -> dATP + pyruvate in the cytosol. MAR04421 (EC 2.7.1.40), encoded by PKM or PKLR. PMID 1009117, 7154942.
- dATP + fructose -> dADP + fructose-6-phosphate + H+ in the cytosol. MAR04489 (EC 2.7.1.1), encoded by HKDC1 or HK1 or HK2 or HK3. PMID 16906315, 7061426, 7150652, 8717435. Closed in the default model.
- ADP + dADP -> ATP + dAMP in the cytosol. MAR04480 (EC 2.7.4.11, 2.7.4.3), encoded by AK2 or ACADVL or AK6 or ACOX3 or AK1 or ACADM or AK7 or AK3 or ACAD8 or AK5 or AK9 or AK4 or AK8 or ACAD9. PMID 11768308. Closed in the default model.
- dAMP + H2O -> deoxyadenosine + Pi in the cytosol. MAR04632 (EC 3.1.3.5), encoded by ACP3 or NT5C2 or NT5C1A or NT5C3A or NT5C or NT5E or NT5C3B or RBAK or NT5C1B or NT5M or NT5C1B-RDH14. PMID 11690631, 17405878, 6284244, 7999131. Closed in the default model.
- dATP + mannose -> dADP + H+ + mannose-6-phosphate in the cytosol. MAR04493 (EC 2.7.1.1), encoded by HKDC1 or HK1 or HK2 or HK3. PMID 16906315, 7061426, 7150652, 8717435. Closed in the default model.
- dATP + glucosamine -> dADP + glucosamine-6-phosphate + H+ in the cytosol. MAR04496 (EC 2.7.1.1), encoded by HKDC1 or HK1 or HK2 or HK3. PMID 16906315, 7061426, 7150652, 8717435.
- ADP + dATP -> ATP + dADP in the cytosol. MAR04044 (EC 2.7.4.6), encoded by NME1-NME2 or NME3 or NME4 or NME5 or NME7 or NME6 or NME1 or NME2. PMID 11768308. Closed in the default model.
- ADP + thioredoxin -> dADP + H2O + oxidized thioredoxin in the cytosol. MAR04612 (EC 1.17.4.1), encoded by (RRM2B and TXN2 and RRM1 and RRM2) or (RRM2B and TXN and RRM1 and RRM2). PMID 6121703, 8074691.
- GTP + thioredoxin -> dGTP + H2O + oxidized thioredoxin in the cytosol. MAR04614 (EC 1.17.4.1), encoded by (RRM2B and TXN2 and RRM1 and RRM2) or (RRM2B and TXN and RRM1 and RRM2). PMID 6121703, 8074691.
- GDP + thioredoxin -> dGDP + H2O + oxidized thioredoxin in the cytosol. MAR04615 (EC 1.17.4.1), encoded by (RRM2B and TXN2 and RRM1 and RRM2) or (RRM2B and TXN and RRM1 and RRM2). PMID 6121703, 8074691.
- CTP + thioredoxin -> dCTP + H2O + oxidized thioredoxin in the cytosol. MAR04617 (EC 1.17.4.1), encoded by (RRM2B and TXN2 and RRM1 and RRM2) or (RRM2B and TXN and RRM1 and RRM2). PMID 6121703, 8074691.
- thioredoxin + UTP -> dUTP + H2O + oxidized thioredoxin in the cytosol. MAR04618 (EC 1.17.4.1), encoded by (RRM2B and TXN2 and RRM1 and RRM2) or (RRM2B and TXN and RRM1 and RRM2). PMID 6121703, 8074691.
- CDP + thioredoxin -> dCDP + H2O + oxidized thioredoxin in the cytosol. MAR04619 (EC 1.17.4.1), encoded by (RRM2B and TXN2 and RRM1 and RRM2) or (RRM2B and TXN and RRM1 and RRM2). PMID 6121703, 8074691.
- thioredoxin + UDP -> dUDP + H2O + oxidized thioredoxin in the cytosol. MAR04621 (EC 1.17.4.1), encoded by (RRM2B and TXN2 and RRM1 and RRM2) or (RRM2B and TXN and RRM1 and RRM2). PMID 6121703, 8074691.
- 5-phosphoribosyl-4-carboxy-5-aminoimidazole + H+ <-> AIR + CO2 in the cytosol. MAR04804 (EC 4.1.1.21), encoded by PAICS. PMID 4772278.
- ATP + glutamine + H2O + N-formyl-GAR -> 5-phosphoribosylformylglycinamidine + ADP + glutamate + H+ + Pi in the cytosol. MAR04808 (EC 6.3.5.3), encoded by PFAS. PMID 6722784.
- 5-phosphoribosylformylglycinamidine + ATP -> ADP + AIR + 2 H+ + Pi in the cytosol. MAR04802 (EC 6.3.3.1), encoded by GART. PMID 4084560.
- 5-phosphoribosyl-4-carboxy-5-aminoimidazole + aspartate + ATP -> ADP + H+ + Pi + SAICAR in the cytosol. MAR04810 (EC 6.3.2.6), encoded by PAICS. PMID 17224163.
- AICAR + fumarate <-> SAICAR in the cytosol. MAR04812 (EC 4.3.2.2), encoded by TNRC6B or ADSL. PMID 1872474.
- 10-formyl-THF + AICAR <-> FAICAR + THF in the cytosol. MAR04814 (EC 2.1.2.3), encoded by ATIC. PMID 11381136.
- GTP + uridine -> GDP + H+ + UMP in the cytosol. MAR05301 (EC 2.7.1.48), encoded by UCK1 or UCK2 or UCKL1. Closed in the default model.
- H2O2 + urate <-> alloxan + 2 H+ + urea in the extracellular. MAR06603 (EC 1.11.1.7), encoded by PRDX6 or EPX or PXDN or PXDNL or LPO. PMID 10600166.
- ADP-ribose + H2O -> AMP + 2 H+ + ribose-5-phosphate in the cytosol. MAR07144 (EC 3.6.1.13, 3.6.1.53), encoded by TRPM2 or NUDT5 or ADPRM or NUDT9. Closed in the default model.
- H2O + hypoxanthine + O2 -> H2O2 + xanthine in the peroxisome. MAR08755 (EC 1.17.3.2), encoded by XDH. Closed in the default model.
- H2O + NAD+ + xanthine -> H+ + NADH + urate in the peroxisome. MAR04648 (EC 1.17.1.4), encoded by XDH. PMID 11246119, 12632927. Closed in the default model.
- H2O + O2 + xanthine -> H2O2 + urate in the peroxisome. MAR04650 (EC 1.17.3.2), encoded by XDH. PMID 16087479, 1643670, 16756494, 18600557, 8343533. Closed in the default model.
- ADP + GTP -> ATP + GDP in the cytosol. MAR04016 (EC 2.7.4.6), encoded by NME1-NME2 or NME3 or NME4 or NME5 or NME7 or NME6 or NME1 or NME2. PMID 11768308. Closed in the default model.
- ADP + GTP -> ATP + GDP in the mitochondria. MAR04018 (EC 2.7.4.6), encoded by NME1-NME2 or NME3 or NME4 or NME5 or NME7 or NME6 or NME1 or NME2. PMID 11768308. Closed in the default model.
- ADP + ITP -> ATP + IDP in the cytosol. MAR04291 (EC 2.7.4.6), encoded by NME1-NME2 or NME3 or NME4 or NME5 or NME7 or NME6 or NME1 or NME2. PMID 11768308. Closed in the default model.
- ADP + dATP -> ATP + dADP in the mitochondria. MAR04420 (EC 2.7.4.6), encoded by NME1-NME2 or NME3 or NME4 or NME5 or NME7 or NME6 or NME1 or NME2. PMID 11768308.
- ADP + dGTP -> ATP + dGDP in the mitochondria. MAR04572 (EC 2.7.4.6), encoded by NME1-NME2 or NME3 or NME4 or NME5 or NME7 or NME6 or NME1 or NME2. PMID 11768308, 2546816, 2832402.

Genes: ENTPD2, ENTPD1, ENTPD3, CANT1, ENTPD5, ENTPD8, ENTPD4, ENTPD6, GUCY1B1, GUCY1A1, GUCY2C, ADCY2, GUCY2F, ADCY7, ADCY4, GUCY2D, ADCY3, ADCY10, GUCY1A2, ADCY8, NPR2, ADCY9, ADCY1, NPR1, ADCY5, ADCY6, AK2, AK6, AK1, AK7, AK3, AK5, AK9, AK4, AK8, TAF9, ACP3, NT5C2, NT5C1A, NT5C3A, NT5C, NT5E, NT5C3B, RBAK, NT5C1B, NT5M, NT5C1B-RDH14, ADK, DCK, PDE4A, PDE8A, PDE6C, PDE4C, PDE10A, PDE8B, PDE4D, PDE1A, PDE1B, PDE11A, PDE6A, PDE6B, IL18BP, PDE5A, PDE6H, PDE3B, PDE1C, PDE6D, PDE9A, PDE7B, PDE3A, PDE4B, PDE6G, PDE2A, PDE7A, GUK1, ATIC, IMPDH1, IMPDH2, ADSS2, ADSS1, GMPS, AMPD2, AMPD1, AMPD3, APRT, ITPA, PKM, PKLR, PPAT, TNRC6B, ADSL, HPRT1, GMPR2, GMPR, ACADVL, ACOX3, ACADM, ACAD8, ACAD9, ADA2, ADA, HKDC1, HK1, HK2, HK3, GDA, XDH, PNP, DGUOK, TYMP, RRM2B, TXN2, RRM1, RRM2, TXN, GART, PAICS, PFAS, UCK1, UCK2, UCKL1, PRDX6, EPX, PXDN, PXDNL, LPO, TRPM2, NUDT5, ADPRM, NUDT9, NME1-NME2, NME3, NME4, NME5, NME7, NME6, NME1, NME2